One subsystem of SRR9205716.asm1 (Gibbons-Lab/2021_microbiome_course_data), a genome-scale metabolic model of an organism or community that the file does not name: 4 reactions and 3 genes.
The model file names no subsystems; reactions are grouped by the subsystem or pathway that their identifiers have in BiGG, VMH, KEGG or MetaCyc, so a group may be only a fragment of its pathway.

1. Branched-chain-amino-acid transaminase
   (S)-3-Methyl-2-oxopentanoate + L-Glutamate ⇌ 2-Oxoglutarate + L-Isoleucine  (cytosol)
   Genes: k141_97_252

2. D-alanine transaminase, EC 2.6.1.21
   2-Oxoglutarate + D-Alanine ⇌ D-Glutamate + Pyruvate  (cytosol)
   Genes: k141_13_106
   Rhea 15869, 15870; KEGG R01148; MetaNetX MNXR95696

3. OIVD2E
   (S)-3-Methyl-2-oxopentanoate + CoA + 4 H+ + NAD+ → CO2 + 2-methylbutanoyl-CoA + NADH  (cytosol)

4. VOR2bE
   3-Methyl-2-oxobutanoate + CoA + Oxidized ferredoxin → CO2 + Reduced ferredoxin + H+ + Isobutyryl-CoA  (cytosol)
   Genes: k141_25_45

Genes: k141_13_106, k141_97_252, k141_25_45

Subsystem: Stickland Reaction